UTI89 (AuReMe/MeneVal): pyrimidine ribonucleosides salvage I
Organism: an organism or community that the file does not name
3 reactions and 3 genes.

1. cytidine deaminase (CYTIDEAM2-RXN)
   H+ + cytidine + H2O => uridine + ammonium  (cytosol)
   Genes: (UTI89_C2879) or (UTI89_C2416)

2. uridine/cytidine kinase (URIDINEKIN-RXN)
   uridine + ATP => ADP + H+ + UMP  (cytosol)
   Genes: UTI89_C2342

3. uridine/cytidine kinase (CYTIKIN-RXN)
   cytidine + ATP => CMP + ADP + H+  (cytosol)
   Genes: UTI89_C2342